blankName (saracardoso/Metabolic_Models): Carnitine shuttle (cytosolic)
Organism: Homo sapiens
56 reactions and 3 genes.

reaction | equation | compartment | EC | gene rule | PMID
MAR02591 | CoA + O-acetylcarnitine => acetyl-CoA + L-carnitine | cytosol | 2.3.1.21 | CPT1A or CPT1C or CPT1B | 14598172, 2351134, 6361812, 8132483 Closed in the default model.
MAR00159 | butyryl-CoA + L-carnitine <=> CoA + O-butanoylcarnitine | cytosol | 2.3.1.21 | CPT1A or CPT1C or CPT1B | 12133002, 4475632, 5810070
MAR02605 | CoA + tridecanoylcarnitine <=> L-carnitine + tridecanoyl-CoA | cytosol | 2.3.1.21 | CPT1A or CPT1C or CPT1B | -
MAR02611 | (9E)-tetradecenoyl-CoA + L-carnitine <=> CoA + tetradecenoylcarnitine(5) | cytosol | 2.3.1.21 | CPT1A or CPT1C or CPT1B | -
MAR02614 | (7Z)-tetradecenoyl-CoA + L-carnitine <=> CoA + tetradecenoylcarnitine(7) | cytosol | 2.3.1.21 | CPT1A or CPT1C or CPT1B | -
MAR02620 | 5-tetradecenoyl-CoA + L-carnitine <=> CoA + tetradecenoylcarnitine(9) | cytosol | 2.3.1.21 | CPT1A or CPT1C or CPT1B | -
MAR02623 | CoA + pentadecanoylcarnitine <=> L-carnitine + pentadecanoyl-CoA | cytosol | 2.3.1.21 | CPT1A or CPT1C or CPT1B | -
MAR02626 | CoA + L-palmitoylcarnitine <=> L-carnitine + palmitoyl-CoA | cytosol | 2.3.1.21 | CPT1A or CPT1C or CPT1B | 1735445, 1988962, 2355017, 6361812, 7892212, 14517221, 9691089, 11790793, 14711372, 11356169, 9344464
MAR02633 | 7-hexadecenoyl-CoA + L-carnitine <=> CoA + hexadecenoylcarnitine(9) | cytosol | 2.3.1.21 | CPT1A or CPT1C or CPT1B | -
MAR02636 | CoA + palmitoleoyl-carnitine <=> L-carnitine + palmitoleoyl-CoA | cytosol | 2.3.1.21 | CPT1A or CPT1C or CPT1B | 1735445, 1988962, 2355017, 6361812, 7892212
MAR02642 | CoA + heptadecanoylcarnitine <=> heptadecanoyl-CoA + L-carnitine | cytosol | 2.3.1.21 | CPT1A or CPT1C or CPT1B | -
MAR02648 | (10Z)-heptadecenoyl-CoA + L-carnitine <=> CoA + heptadecenoylcarnitine(7) | cytosol | 2.3.1.21 | CPT1A or CPT1C or CPT1B | -
MAR02651 | 9-heptadecenoyl-CoA + L-carnitine <=> CoA + heptadecenoylcarnitine(8) | cytosol | 2.3.1.21 | CPT1A or CPT1C or CPT1B | -
MAR02654 | CoA + stearoylcarnitine <=> L-carnitine + stearoyl-CoA | cytosol | 2.3.1.21 | CPT1A or CPT1C or CPT1B | -
MAR02657 | (13Z)-octadecenoyl-CoA + L-carnitine <=> CoA + octadecenoylcarnitine(5) | cytosol | 2.3.1.21 | CPT1A or CPT1C or CPT1B | -
MAR02660 | CoA + octadecenoylcarnitine(7) <=> cis-vaccenoyl-CoA + L-carnitine | cytosol | 2.3.1.21 | CPT1A or CPT1C or CPT1B | -
MAR02663 | CoA + L-oleoylcarnitine <=> L-carnitine + oleoyl-CoA | cytosol | 2.3.1.21 | CPT1A or CPT1C or CPT1B | 1735445, 1988962, 2355017, 6361812, 7892212
MAR02666 | (9E)-octadecenoyl-CoA + L-carnitine <=> (9E)-octadecenoylcarnitine + CoA | cytosol | 2.3.1.21 | CPT1A or CPT1C or CPT1B | -
MAR02669 | (7Z)-octadecenoyl-CoA + L-carnitine <=> CoA + octadecenoylcarnitine(11) | cytosol | 2.3.1.21 | CPT1A or CPT1C or CPT1B | -
MAR02672 | (6Z,9Z)-octadecadienoyl-CoA + L-carnitine <=> (6Z,9Z)-octadecadienoylcarnitine + CoA | cytosol | 2.3.1.21 | CPT1A or CPT1C or CPT1B | -
MAR02675 | CoA + nonadecanoylcarnitine <=> L-carnitine + nonadecanoyl-CoA | cytosol | 2.3.1.21 | CPT1A or CPT1C or CPT1B | -
MAR02678 | CoA + eicosanoylcarnitine <=> eicosanoyl-CoA + L-carnitine | cytosol | 2.3.1.21 | CPT1A or CPT1C or CPT1B | -
MAR02681 | (13Z)-eicosenoyl-CoA + L-carnitine <=> CoA + eicosenoylcarnitine(7) | cytosol | 2.3.1.21 | CPT1A or CPT1C or CPT1B | -
MAR02684 | (11Z)-eicosenoyl-CoA + L-carnitine <=> CoA + eicosenoylcarnitine(9) | cytosol | 2.3.1.21 | CPT1A or CPT1C or CPT1B | -
MAR02687 | 9-eicosenoyl-CoA + L-carnitine <=> CoA + eicosenoylcarnitine(11) | cytosol | 2.3.1.21 | CPT1A or CPT1C or CPT1B | -
MAR02690 | (8Z,11Z)-eicosadienoyl-CoA + L-carnitine <=> (8Z,11Z)-eicosadienoylcarnitine + CoA | cytosol | 2.3.1.21 | CPT1A or CPT1C or CPT1B | -
MAR02693 | (5Z,8Z,11Z)-eicosatrienoyl-CoA + L-carnitine <=> (5Z,8Z,11Z)-eicosatrienoylcarnitine + CoA | cytosol | 2.3.1.21 | CPT1A or CPT1C or CPT1B | -
MAR02699 | CoA + heneicosanoylcarnitine <=> heneicosanoyl-CoA + L-carnitine | cytosol | 2.3.1.21 | CPT1A or CPT1C or CPT1B | -
MAR02702 | CoA + docosanoylcarnitine <=> docosanoyl-CoA + L-carnitine | cytosol | 2.3.1.21 | CPT1A or CPT1C or CPT1B | -
MAR02705 | (13Z)-docosenoyl-CoA + L-carnitine <=> CoA + docosenoylcarnitine | cytosol | 2.3.1.21 | CPT1A or CPT1C or CPT1B | -
MAR02708 | (11Z)-docosenoyl-CoA + L-carnitine <=> CoA + docosenoylcarnitine(11) | cytosol | 2.3.1.21 | CPT1A or CPT1C or CPT1B | -
MAR02711 | CoA + octadecatrienoylcarnitine <=> L-carnitine + linolenoyl-CoA | cytosol | 2.3.1.21 | CPT1A or CPT1C or CPT1B | -
MAR02714 | (6Z,9Z,12Z,15Z)-octadecatetraenoyl-CoA + L-carnitine <=> (6Z,9Z,12Z,15Z)-octadecatetraenoylcarnitine + CoA | cytosol | 2.3.1.21 | CPT1A or CPT1C or CPT1B | -
MAR02717 | (8Z,11Z,14Z,17Z)-eicosatetraenoyl-CoA + L-carnitine <=> (8Z,11Z,14Z,17Z)-eicosatetraenoylcarnitine + CoA | cytosol | 2.3.1.21 | CPT1A or CPT1C or CPT1B | -
MAR02720 | (5Z,8Z,11Z,14Z,17Z)-eicosapentaenoyl-CoA + L-carnitine <=> (5Z,8Z,11Z,14Z,17Z)-eicosapentaenoylcarnitine + CoA | cytosol | 2.3.1.21 | CPT1A or CPT1C or CPT1B | -
MAR02726 | (7Z,10Z,13Z,16Z,19Z)-docosapentaenoyl-CoA + L-carnitine <=> (7Z,10Z,13Z,16Z,19Z)-docosapentaenoylcarnitine + CoA | cytosol | 2.3.1.21 | CPT1A or CPT1C or CPT1B | -
MAR02730 | (4Z,7Z,10Z,13Z,16Z,19Z)-docosahexaenoyl-CoA + L-carnitine <=> CoA + docosahexaenoylcarnitine | cytosol | 2.3.1.21 | CPT1A or CPT1C or CPT1B | -
MAR02733 | (11Z,14Z,17Z)-eicosatrienoyl-CoA + L-carnitine <=> (11Z,14Z,17Z)-eicosatrienoylcarnitine + CoA | cytosol | 2.3.1.21 | CPT1A or CPT1C or CPT1B | -
MAR02736 | 13,16,19-docosatrienoyl-CoA + L-carnitine <=> 13,16,19-docosatrienoylcarnitine + CoA | cytosol | 2.3.1.21 | CPT1A or CPT1C or CPT1B | -
MAR02739 | 10,13,16,19-docosatetraenoyl-CoA + L-carnitine <=> 10,13,16,19-docosatetraenoylcarnitine + CoA | cytosol | 2.3.1.21 | CPT1A or CPT1C or CPT1B | -
MAR02746 | CoA + gamma-linolenoylcarnitine <=> gamma-linolenoyl-CoA + L-carnitine | cytosol | 2.3.1.21 | CPT1A or CPT1C or CPT1B | -
MAR02755 | arachidonyl-carnitine + CoA <=> arachidonyl-CoA + L-carnitine | cytosol | 2.3.1.21 | CPT1A or CPT1C or CPT1B | 1735445, 1988962, 2355017, 6361812, 7892212
MAR02759 | (7Z,10Z,13Z,16Z)-docosatetraenoyl-CoA + L-carnitine <=> CoA + ocosatetraenoylcarnitine | cytosol | 2.3.1.21 | CPT1A or CPT1C or CPT1B | -
MAR02762 | (4Z,7Z,10Z,13Z,16Z)-docosapentaenoyl-CoA + L-carnitine <=> (4Z,7Z,10Z,13Z,16Z)-docosapentaenoylcarnitine + CoA | cytosol | 2.3.1.21 | CPT1A or CPT1C or CPT1B | -
MAR02768 | (11Z,14Z)-eicosadienoyl-CoA + L-carnitine <=> CoA + eicosadienoylcarnitine | cytosol | 2.3.1.21 | CPT1A or CPT1C or CPT1B | -
MAR02771 | (13Z,16Z)-docosadienoyl-CoA + L-carnitine <=> (13Z,16Z)-docosadienoylcarnitine + CoA + H+ | cytosol | 2.3.1.21 | CPT1A or CPT1C or CPT1B | -
MAR02774 | 10,13,16-docosatrienoyl-CoA + L-carnitine <=> 10,13,16-docosatrienoylcarnitine + CoA | cytosol | 2.3.1.21 | CPT1A or CPT1C or CPT1B | -
MAR02877 | 12,15,18,21-tetracosatetraenoyl-CoA + L-carnitine <=> 12,15,18,21-tetracosatetraenoylcarnitine + CoA | cytosol | 2.3.1.21 | CPT1A or CPT1C or CPT1B | -
MAR03032 | CoA + L-octanoylcarnitine <=> L-carnitine + octanoyl-CoA | cytosol | 2.3.1.21 | CPT1A or CPT1C or CPT1B | 1735445, 1988962, 2355017, 6361812, 7892212
MAR03521 | 4(R),8-dimethyl-nonanoyl-CoA + L-carnitine <=> 4,8-dimethylnonanoylcarnitine + CoA | cytosol | - | - | -
MAR02594 | CoA + O-propanoylcarnitine => L-carnitine + propanoyl-CoA | cytosol | 2.3.1.21 | CPT1A or CPT1C or CPT1B | 12133002, 4475632, 5810070 Closed in the default model.
MAR02599 | CoA + malonyl-carnitin => L-carnitine + malonyl-CoA | cytosol | 2.3.1.21 | CPT1A or CPT1C or CPT1B | 1735445, 1988962, 2355017, 6361812, 7892212 Closed in the default model.
MAR02602 | CoA + dodecanoylcarnitine => lauroyl-CoA + L-carnitine | cytosol | 2.3.1.21 | CPT1A or CPT1C or CPT1B | - Closed in the default model.
MAR02608 | CoA + tetradecanoylcarnitine => L-carnitine + myristoyl-CoA | cytosol | 2.3.1.21 | CPT1A or CPT1C or CPT1B | - Closed in the default model.
MAR02742 | CoA + linoleic-carnitine => L-carnitine + linoleoyl-CoA | cytosol | 2.3.1.21 | CPT1A or CPT1C or CPT1B | 1735445, 1988962, 2355017, 6361812, 7892212 Closed in the default model.
MAR02752 | CoA + eicosatrienoylcarnitine => dihomo-gamma-linolenoyl-CoA + L-carnitine | cytosol | 2.3.1.21 | CPT1A or CPT1C or CPT1B | - Closed in the default model.